AGORA2 Escherichia coli DEC11D: Methionine and cysteine metabolism
Organism: Escherichia coli DEC11D
30 reactions and 41 genes.

- L-homoserine + Succinyl-CoA => CoA + O-Succinyl-L-homoserine in the cytosol. homoserine O-succinyltransferase (EC 2.3.1.46), encoded by 868189.3.4884.peg. MetaNetX MNXR3051.
- L-cysteine + O-Succinyl-L-homoserine <=> L-cystathionine + H+ + Succinate in the cytosol. O-succinylhomoserine lyase reversible (EC 4.2.99.9), encoded by WP_001298967.1 or BE97_RS02135. MetaNetX MNXR15065.
- L-cystathionine + H2O => L-homocysteine + Ammonium + Pyruvate in the cytosol. cystathionine b-lyase (EC 4.4.1.8), encoded by 868189.3.3774_18.peg. MetaNetX MNXR93712.
- S-Adenosyl-L-homocysteine + H2O <=> Adenosine + L-homocysteine in the cytosol. Adenosylhomocysteinase (EC 3.3.1.1), encoded by WP_001007153.1. MetaNetX MNXR578.
- L-homocysteine + L-serine => L-cystathionine + H2O in the cytosol. Cystathionine Beta-Synthase (EC 4.2.1.22), encoded by 868189.3.3083_5.peg or 868189.3.3089_7.peg. Rhea 10115; KEGG R01290; MetaNetX MNXR97019.
- 5-Methyltetrahydrofolate + L-homocysteine => H+ + L-methionine + 5,6,7,8-Tetrahydrofolate in the cytosol. Methionine Synthase (EC 2.1.1.13), encoded by 868189.3.4892.peg. Rhea 11175; KEGG R00946; MetaNetX MNXR101481.
- ATP + H2O + L-methionine => S-Adenosyl-L-methionine + phosphate + Diphosphate in the cytosol. Methionine Adenosyltransferase (EC 2.5.1.6), encoded by BE97_RS07480. Rhea 21083; KEGG R00177; MetaNetX MNXR101407.
- 5 Methyltetrahydropteroyltri L glutamate + S-Adenosyl-L-homocysteine + H+ <=> S-Adenosyl-L-methionine + Tetrahydropteroyltri L glutamate in the cytosol. Methyltransferase (EC 2.1.1.-), encoded by BE97_RS02910. MetaNetX MNXR29256.
- S-Adenosyl-L-methionine + (S)-Coclaurine <=> S-Adenosyl-L-homocysteine + H+ + (S)-N-Methylcoclaurine in the cytosol. S-adenosyl-L-methionine:(S)-coclaurine-N-methyltransferase, encoded by WP_001286554.1 or BE97_RS15240.
- S-Adenosyl-L-homocysteine + H2O <=> Adenine + S-Ribosyl-L-homocysteine in the cytosol. S-adenosylhomocysteine nucleosidase reversible (EC 3.2.2.9), encoded by BE97_RS21900 and BE97_RS21900. MetaNetX MNXR579.
- S-Ribosyl-L-homocysteine => 4,5-dihydroxy-2,3-pentanedione + L-homocysteine in the cytosol. S-ribosylhomocysteine cleavage enzyme (EC 4.4.1.21), encoded by WP_001130210.1 or BE97_RS08905. MetaNetX MNXR4623.
- 5 Methyltetrahydropteroyltri L glutamate + L-homocysteine => L-methionine + Tetrahydropteroyltri L glutamate in the cytosol. 5 methyltetrahydropteroyltriglutamate homocysteine S methyltransferase (EC 2.1.1.14), encoded by 868189.3.4660_18.peg. MetaNetX MNXR7613.
- H2O + L-methionine => 2-Oxobutanoate + Methanethiol + Ammonium in the cytosol. methionine g lyase (EC 4.4.1.11), encoded by BE97_RS13070. MetaNetX MNXR83302.
- H2O + O-Succinyl-L-homoserine <=> 2-Oxobutanoate + H+ + Ammonium + Succinate in the cytosol. O-succinylhomoserine lyase (elimination), reversible (EC 4.2.99.9), encoded by WP_001298967.1 or BE97_RS02135. MetaNetX MNXR84197.
- L-methionine <=> 2-Aminobut-2-enoate + Methanethiol in the cytosol. L-methionine methanethiol-lyase, encoded by BE97_RS13070.
- L-Methionine Sulfoxide + Reduced thioredoxin <=> H2O + L-methionine + Oxidized thioredoxin in the cytosol. L-methionine-S-oxide reductase, reversible (EC 1.8.4.13, 1.8.4.14), encoded by BE97_RS00670. MetaNetX MNXR83306.
- O-Acetyl-L-serine + Reduced thioredoxin + thiosulfate(2-) <=> Acetate + L-cysteine + H+ + Sulfite + Oxidized thioredoxin in the cytosol. cysteine synthase (Thiosulfate) (EC 2.5.1.47), encoded by BE97_RS10280. MetaNetX MNXR82091.
- L-cysteine + H2O => Hydrogen sulfide + Ammonium + Pyruvate in the cytosol. Cysteine Desulfhydrase (EC 4.4.1.1), encoded by WP_001295517.1 or BE97_RS07130. MetaNetX MNXR82085.
- O-Acetyl-L-serine + Hydrogen sulfide => Acetate + L-cysteine + H+ in the cytosol. cysteine synthase (EC 2.5.1.47), encoded by 868189.3.3083_5.peg or 868189.3.3089_7.peg. MetaNetX MNXR30965.
- 2-Oxoglutarate + L-cysteine <=> L-glutamate + 3-mercaptopyruvate in the cytosol. Cysteine Transaminase (EC 2.6.1.1, 2.6.1.3), encoded by WP_000612044.1. KEGG R00896; MetaNetX MNXR96990.
- 2-keto-4-methylthiobutyrate + L-glutamate => 2-Oxoglutarate + L-methionine in the cytosol. 2-keto-4-methylthiobutyrate transamination (EC 2.6.1.5, 2.6.1.57), encoded by BE97_RS19690. KEGG R07396; MetaNetX MNXR95923.
- 3-mercaptopyruvate + Sulfite => Pyruvate + thiosulfate(2-) in the cytosol. 3-Mercaptopyruvate:Cyanide Sulfurtransferase (EC 2.8.1.2), encoded by WP_000951213.1 or BE97_RS18735. Rhea 21743; KEGG R03105.
- 3-Sulfolactate <=> H+ + Pyruvate + Sulfite in the cytosol. 3-sulfolactate bisulfite-lyase, encoded by BE97_RS14570 or WP_001237796.1.
- 3-Mercaptolactate + NAD+ <=> H+ + 3-mercaptopyruvate + NADH in the cytosol. 3-Mercaptolactate:NAD+ Oxidoreductase (EC 1.1.1.27), encoded by BE97_RS04015. MetaNetX MNXR69411.
- hydrogen cyanide + 3-mercaptopyruvate => H+ + Pyruvate + thiocyanate in the cytosol. 3-Mercaptopyruvate Sulfurtransferase (EC 2.8.1.2), encoded by WP_000951213.1 or BE97_RS18735. KEGG R03106; MetaNetX MNXR101422.
- O-Acetyl-L-homoserine + L-cysteine => Acetate + L-cystathionine + H+ in the cytosol. O-Acetyl-L-homoserine succinate-lyase (adding cysteine) (EC 2.5.1.48), encoded by 868189.3.4821.peg. MetaNetX MNXR79604.
- 3 S-Adenosyl-L-methionine <=> 3 5-Methylthioadenosine + 4 H+ + Nicotianamine in the cytosol. S-adenosyl-L-methionine:S-adenosyl-L-methionine 3-amino-3-carboxypropyltransferase, encoded by BE97_RS10280.
- Phosphoadenosine phosphosulfate + Reduced thioredoxin => 2 H+ + adenosine 3,5-bismonophosphate(4-) + Sulfite + Oxidized thioredoxin in the cytosol. RE3009C, encoded by (BE97_RS08500 and unknown gene) or (WP_000213028.1 or WP_000534648.1 or WP_000526499.1). MetaNetX MNXR83571.
- Acetyl-CoA + L-serine => O-Acetyl-L-serine + CoA in the cytosol. Serine acetyltransferase (EC 2.3.1.30), encoded by 868189.3.2441_1.peg or 868189.3.4443_1.peg or 868189.3.728_4.peg. MetaNetX MNXR4808.
- L-serine => Ammonium + Pyruvate in the cytosol. L-Serine Ammonia-Lyase Ec:4.3.1.17, encoded by WP_000624298.1 or WP_000622115.1 or ((BE97_RS08325 or BE97_RS13790 or BE97_RS06545) and (BE97_RS06545 or BE97_RS13790 or BE97_RS08325)). MetaNetX MNXR84190.